One subsystem of HMBS (BioSystemsUM/BioISO), a genome-scale metabolic model of Escherichia coli str. K-12 substr. MG1655: 218 reactions and 178 genes (part 1 of 2).

1. acyl-carrier protein synthase, EC 2.7.8.7
   apoprotein + CoA -> acyl carrier protein + H+ + Adenosine 3',5'-bisphosphate  (cytoplasm)
   Genes: acpT [b3475] or acpS [b2563]

2. 4-amino-4-deoxychorismate synthase, EC 2.6.1.85
   chorismate + L-Glutamine -> 4-amino-4-deoxychorismate + L-Glutamate  (cytoplasm)
   Genes: pabA [b3360] and pabB [b1812]

3. 4-aminobenzoate synthase, EC 4.1.3.38
   4-amino-4-deoxychorismate -> 4-Aminobenzoate + H+ + Pyruvate  (cytoplasm)
   Genes: pabC [b1096]

4. dihydropteroate synthase, EC 2.5.1.15
   4-Aminobenzoate + 6-hydroxymethyl-dihydropterin pyrophosphate -> Dihydropteroate + Diphosphate  (cytoplasm)
   Genes: folP [b3177]

5. dihydrofolate synthase, EC 6.3.2.12
   ATP + Dihydropteroate + L-Glutamate -> ADP + 7,8-Dihydrofolate + H+ + Phosphate  (cytoplasm)
   Genes: folC [b2315]

6. dihydrofolate reductase, EC 1.5.1.3
   7,8-Dihydrofolate + H+ + NADPH <-> NADP+ + 5,6,7,8-Tetrahydrofolate  (cytoplasm)
   Genes: folM [b1606] or folA [b0048]

7. 1-deoxy-D-xylulose 5-phosphate synthase, EC 2.2.1.7
   Glyceraldehyde 3-phosphate + H+ + Pyruvate -> CO2 + 1-deoxy-D-xylulose 5-phosphate  (cytoplasm)
   Genes: dxs [b0420]

8. 1-deoxy-D-xylulose reductoisomerase, EC 1.1.1.267
   1-deoxy-D-xylulose 5-phosphate + H+ + NADPH -> 2-C-methyl-D-erythritol 4-phosphate + NADP+  (cytoplasm)
   Genes: dxr [b0173]

9. 2-C-methyl-D-erythritol 4-phosphate cytidylyltransferase, EC 2.7.7.60
   2-C-methyl-D-erythritol 4-phosphate + CTP + H+ -> 4-(cytidine 5'-diphospho)-2-C-methyl-D-erythritol + Diphosphate  (cytoplasm)
   Genes: ispD [b2747]

10. 4-(cytidine 5'-diphospho)-2-C-methyl-D-erythritol kinase, EC 2.7.1.148
   4-(cytidine 5'-diphospho)-2-C-methyl-D-erythritol + ATP -> 2-phospho-4-(cytidine 5'-diphospho)-2-C-methyl-D-erythritol + ADP + H+  (cytoplasm)
   Genes: ispE [b1208]

11. 2-C-methyl-D-erythritol 2,4-cyclodiphosphate synthase, EC 4.6.1.12
   2-phospho-4-(cytidine 5'-diphospho)-2-C-methyl-D-erythritol -> 2-C-methyl-D-erythritol 2,4-cyclodiphosphate + CMP  (cytoplasm)
   Genes: ispF [b2746]

12. 2C-methyl-D-erythritol 2,4 cyclodiphosphate dehydratase
   2-C-methyl-D-erythritol 2,4-cyclodiphosphate + 2 Flavodoxin reduced + H+ -> 2 flavodoxin semi oxidized + 1-hydroxy-2-methyl-2-(E)-butenyl 4-diphosphate + H2O  (cytoplasm)
   Genes: (fldB [b2895] and ispG [b2515]) or (fldA [b0684] and ispG [b2515])

13. 1-hydroxy-2-methyl-2-(E)-butenyl 4-diphosphate reductase (dmpp), EC 1.17.1.2
   H+ + 1-hydroxy-2-methyl-2-(E)-butenyl 4-diphosphate + NADH -> Dimethylallyl diphosphate + H2O + NAD+  (cytoplasm)
   Genes: ispH [b0029]

14. dimethylallyltranstransferase, EC 2.5.1.1
   Dimethylallyl diphosphate + Isopentenyl diphosphate -> Geranyl diphosphate + Diphosphate  (cytoplasm)
   Genes: ispA [b0421]

15. geranyltranstransferase, EC 2.5.1.10
   Geranyl diphosphate + Isopentenyl diphosphate -> Farnesyl diphosphate + Diphosphate  (cytoplasm)
   Genes: ispA [b0421]

16. Heme O synthase, EC 2.5.1.-
   Farnesyl diphosphate + H2O + Protoheme -> Heme O + Diphosphate  (cytoplasm)
   Genes: cyoE [b0428]

17. Octaprenyl pyrophosphate synthase, EC 2.5.1.90
   Farnesyl diphosphate + 5 Isopentenyl diphosphate -> all-trans-Octaprenyl diphosphate + 5 Diphosphate  (cytoplasm)
   Genes: ispB [b3187]

18. 1,4-dihydroxy-2-naphthoate octaprenyltransferase, EC 2.5.1.74
   1,4-Dihydroxy-2-naphthoate + H+ + all-trans-Octaprenyl diphosphate -> 2-Demethylmenaquinol 8 + CO2 + Diphosphate  (cytoplasm)
   Genes: menA [b3930]

19. S-adenosylmethione:2-demthylmenaquinole methyltransferase (menaquinone 8), EC 2.1.1.163
   2-Demethylmenaquinol 8 + S-Adenosyl-L-methionine -> S-Adenosyl-L-homocysteine + H+ + Menaquinol 8  (cytoplasm)
   Genes: ubiE [b3833]

20. Hydroxybenzoate octaprenyltransferase, EC 2.5.1.39
   4-Hydroxybenzoate + all-trans-Octaprenyl diphosphate -> 3-Octaprenyl-4-hydroxybenzoate + Diphosphate  (cytoplasm)
   Genes: ubiA [b4040]

21. Octaprenyl-hydroxybenzoate decarboxylase, EC 4.1.1.98
   3-Octaprenyl-4-hydroxybenzoate + H+ -> 2-Octaprenylphenol + CO2  (cytoplasm)
   Genes: ubiD [b3843] and ubiX [b2311]

22. 2-Octaprenylphenol hydroxylase
   2-Octaprenylphenol + 0.5 O2 -> 2-Octaprenyl-6-hydroxyphenol  (cytoplasm)
   Genes: ubiB [b3835]

23. 2-octaprenyl-6-hydroxyphenol methylase, EC 2.1.1.222
   2-Octaprenyl-6-hydroxyphenol + S-Adenosyl-L-methionine -> 2-Octaprenyl-6-methoxyphenol + S-Adenosyl-L-homocysteine + H+  (cytoplasm)
   Genes: ubiG [b2232]

24. 2-octaprenyl-6-methoxyphenol hydroxylase
   2-Octaprenyl-6-methoxyphenol + 0.5 O2 -> 2-Octaprenyl-6-methoxy-1,4-benzoquinol  (cytoplasm)
   Genes: ubiH [b2907]

25. 2-Octaprenyl-6-methoxy-benzoquinol methylase, EC 2.1.1.201
   2-Octaprenyl-6-methoxy-1,4-benzoquinol + S-Adenosyl-L-methionine -> 2-Octaprenyl-3-methyl-6-methoxy- 1,4-benzoquinol + S-Adenosyl-L-homocysteine + H+  (cytoplasm)
   Genes: ubiE [b3833]

26. 2-Octaprenyl-3-methyl-6-methoxy-1,4-benzoquinol hydroxylase
   2-Octaprenyl-3-methyl-6-methoxy- 1,4-benzoquinol + 0.5 O2 -> 2-Octaprenyl-3-methyl-5-hydroxy-6-methoxy-1,4-benzoquinol  (cytoplasm)
   Genes: ubiF [b0662]

27. 3-Dimethylubiquinonol 3-methyltransferase, EC 2.1.1.64
   2-Octaprenyl-3-methyl-5-hydroxy-6-methoxy-1,4-benzoquinol + S-Adenosyl-L-methionine -> S-Adenosyl-L-homocysteine + H+ + Ubiquinol-8  (cytoplasm)
   Genes: ubiG [b2232]

28. 2-Octaprenyl-3-methyl-6-methoxy-1,4-benzoquinol hydroxylase (anaerobic)
   2-Octaprenyl-3-methyl-6-methoxy- 1,4-benzoquinol + 2 ATP + 3 H2O + NAD+ -> 2-Octaprenyl-3-methyl-5-hydroxy-6-methoxy-1,4-benzoquinol + 2 ADP + 3 H+ + NADH + 2 Phosphate  (cytoplasm)

29. 2-octaprenyl-6-methoxyphenol hydroxylase (anaerobic)
   2-Octaprenyl-6-methoxyphenol + 2 ATP + 3 H2O + NAD+ -> 2-Octaprenyl-6-methoxy-1,4-benzoquinol + 2 ADP + 3 H+ + NADH + 2 Phosphate  (cytoplasm)

30. 2-Octaprenylphenol hydroxylase (anaerobic)
   2-Octaprenylphenol + 2 ATP + 3 H2O + NAD+ -> 2-Octaprenyl-6-hydroxyphenol + 2 ADP + 3 H+ + NADH + 2 Phosphate  (cytoplasm)

31. Undecaprenyl diphosphate synthase, EC 2.5.1, 2.5.1.31, 2.5.1.
   Farnesyl diphosphate + 8 Isopentenyl diphosphate -> 8 Diphosphate + Undecaprenyl diphosphate  (cytoplasm)
   Genes: ispU [b0174]

32. isopentenyl-diphosphate D-isomerase, EC 5.3.3.2
   Isopentenyl diphosphate <-> Dimethylallyl diphosphate  (cytoplasm)
   Genes: idi [b2889]

33. 1-hydroxy-2-methyl-2-(E)-butenyl 4-diphosphate reductase (ipdp), EC 1.17.1.2
   H+ + 1-hydroxy-2-methyl-2-(E)-butenyl 4-diphosphate + NADH -> H2O + Isopentenyl diphosphate + NAD+  (cytoplasm)
   Genes: ispH [b0029]

34. Pyridoxine 5'-phosphate synthase
   1-deoxy-D-xylulose 5-phosphate + NAD+ + O-Phospho-4-hydroxy-L-threonine -> CO2 + H+ + 2 H2O + NADH + Pyridoxine 5'-phosphate + Phosphate  (cytoplasm)
   Genes: pdxA [b0052] and pdxJ [b2564]

35. pyridoxine 5'-phosphate oxidase (anaerboic
   NAD+ + Pyridoxine 5'-phosphate -> H+ + NADH + Pyridoxal 5'-phosphate  (cytoplasm)

36. D-alanine transaminase
   D-Alanine + Pyridoxal 5'-phosphate -> Pyridoxamine 5'-phosphate + Pyruvate  (cytoplasm)
   Genes: glyA [b2551] or ltaE [b0870]

37. hypothetical enyme, EC 3.1.3.74
   H2O + Pyridoxamine 5'-phosphate -> Phosphate + Pyridoxamine  (cytoplasm)

38. pyridoxamine kinase, EC 2.7.1.35
   ATP + Pyridoxamine -> ADP + H+ + Pyridoxamine 5'-phosphate  (cytoplasm)
   Genes: pdxK [b2418]

39. pyridoxamine 5'-phosphate oxidase, EC 1.4.3.5
   H2O + O2 + Pyridoxamine 5'-phosphate -> Hydrogen peroxide + Ammonium + Pyridoxal 5'-phosphate  (cytoplasm)
   Genes: pdxH [b1638]

40. alanine transaminase
   L-Alanine + Pyridoxal 5'-phosphate -> Pyridoxamine 5'-phosphate + Pyruvate  (cytoplasm)
   Genes: ltaE [b0870] or glyA [b2551]

41. Pyridoxal 5-phosphate phosphatase, EC 3.1.3.74
   H2O + Pyridoxal 5'-phosphate -> Phosphate + Pyridoxal  (cytoplasm)
   Genes: cof [b0446] or yigL [b3826] or ybhA [b0766]

42. pyridoxal kinase, EC 2.7.1.35
   ATP + Pyridoxal -> ADP + H+ + Pyridoxal 5'-phosphate  (cytoplasm)
   Genes: pdxY [b1636] or pdxK [b2418]

43. pyridoxine 5'-phosphate oxidase, EC 1.4.3.5
   O2 + Pyridoxine 5'-phosphate -> Hydrogen peroxide + Pyridoxal 5'-phosphate  (cytoplasm)
   Genes: pdxH [b1638]

44. Pyridoxine 5-phosphate phosphatase, EC 3.1.3.74
   H2O + Pyridoxine 5'-phosphate -> Phosphate + Pyridoxine  (cytoplasm)
   Genes: ybhA [b0766]

45. pyridoxine kinase, EC 2.7.1.35
   ATP + Pyridoxine -> ADP + H+ + Pyridoxine 5'-phosphate  (cytoplasm)
   Genes: pdxK [b2418]

46. thiazole phosphate synthesis
   ATP + dehydroglycine + 1-deoxy-D-xylulose 5-phosphate + H+ + IscS with bound sulfur + NADPH -> 4-Methyl-5-(2-phosphoethyl)-thiazole + AMP + CO2 + 2 H2O + IscS sulfur acceptor protein + NADP+ + Diphosphate  (cytoplasm)
   Genes: iscS [b2530] and thiF [b3992] and thiH [b3990] and thiI [b0423] and thiS [b4407]

47. thiamine-phosphate diphosphorylase, EC 2.5.1.3
   2-Methyl-4-amino-5-hydroxymethylpyrimidine diphosphate + 4-Methyl-5-(2-phosphoethyl)-thiazole + H+ -> Diphosphate + Thiamin monophosphate  (cytoplasm)
   Genes: thiE [b3993]

48. thiamine-phosphate kinase, EC 2.7.4.16
   ATP + Thiamin monophosphate -> ADP + Thiamine diphosphate  (cytoplasm)
   Genes: thiL [b0417]

49. thiamin pyrophosphatase, EC 3.6.1.15
   H2O + Thiamine diphosphate -> H+ + Phosphate + Thiamin monophosphate  (cytoplasm)
   Genes: nudJ [b1134]

50. ThDP adenylyl transferase, EC 2.7.7
   ADP + H+ + Thiamine diphosphate -> adenosine thiamine triphosphate + Phosphate  (cytoplasm)

51. ISC Cysteine desulfuration
   L-Cysteine + IscS sulfur acceptor protein -> L-Alanine + IscS with bound sulfur  (cytoplasm)
   Genes: iscS [b2530]

52. 8-amino-7-oxononanoate synthase, EC 2.3.1.47
   L-Alanine + Pimeloyl-[acyl-carrier protein] -> 8-Amino-7-oxononanoate + acyl carrier protein + CO2  (cytoplasm)
   Genes: bioF [b0776]

53. adenosylmethionine-8-amino-7-oxononanoate transaminase, EC 2.6.1.62
   8-Amino-7-oxononanoate + S-Adenosyl-L-methionine <-> S-Adenosyl-4-methylthio-2-oxobutanoate + 7,8-Diaminononanoate  (cytoplasm)
   Genes: bioA [b0774]

54. dethiobiotin synthase, EC 6.3.3.3
   ATP + CO2 + 7,8-Diaminononanoate -> ADP + Dethiobiotin + 3 H+ + Phosphate  (cytoplasm)
   Genes: bioD [b0778]

55. Biotin synthase, EC 2.8.1.6
   [2Fe-2S] iron-sulfur cluster + S-Adenosyl-L-methionine + Dethiobiotin -> [2Fe-1S] desulfurated iron-sulfur cluster + Biotin + 5'-Deoxyadenosine + H+ + L-Methionine  (cytoplasm)
   Genes: bioB [b0775]

56. ISC [2Fe-2S] regeneration
   [2Fe-1S] desulfurated iron-sulfur cluster + IscS with bound sulfur + IscU scaffold protein -> 4 H+ + IscS sulfur acceptor protein + IscU with bound [2Fe-2S] cluster  (cytoplasm)
   Genes: iscS [b2530] and iscU [b2529]

57. ISC [2Fe-2S] Synthesis II
   FADH2 + 2 Fe2+ + 2 IscS with bound sulfur + IscU with bound [2Fe-2S] cluster -> FAD + 6 H+ + 2 IscS sulfur acceptor protein + IscU with two bound [2Fe-2S] clusters  (cytoplasm)
   Genes: cyaY [b3807] and iscS [b2530] and iscU [b2529]

58. ISC [4Fe-4S] Reduction
   FADH2 + 2 H+ + IscU with two bound [2Fe-2S] clusters -> FAD + IscU with bound [4Fe-4S] cluster  (cytoplasm)
   Genes: iscU [b2529]

59. ISC [4Fe-4S] Transfer
   4 H+ + IscU with bound [4Fe-4S] cluster -> [4Fe-4S] iron-sulfur cluster + IscU scaffold protein  (cytoplasm)
   Genes: iscA [b2528] and iscU [b2529]

60. iron-sulfur cluster damage (peroxide, spontaneous)
   2 [4Fe-4S] iron-sulfur cluster + 2 H+ + Hydrogen peroxide -> 2 [3Fe-4S] damaged iron-sulfur cluster + 2 Fe3+ + 2 H2O  (cytoplasm)
   Genes: none (spontaneous)

61. iron-sulfur cluster repair
   [3Fe-4S] damaged iron-sulfur cluster + Fe2+ -> [4Fe-4S] iron-sulfur cluster  (cytoplasm)
   Genes: ytfE [b4209]

62. iron-sulfur cluster damage (nitrous oxide, spontaneous)
   2 [4Fe-4S] iron-sulfur cluster + 2 H+ + 2 Nitric oxide -> 2 [3Fe-4S] damaged iron-sulfur cluster + 2 Fe3+ + H2O + Nitrous oxide  (cytoplasm)
   Genes: none (spontaneous)

63. Fe(III) reduction
   FADH2 + 2 Fe3+ -> FAD + 2 Fe2+ + 2 H+  (cytoplasm)
   Genes: fre [b3844]

64. Ferrochelatase, EC 4.99.1.1
   Fe2+ + Protoporphyrin -> 2 H+ + Protoheme  (cytoplasm)
   Genes: hemH [b0475]

65. ISC [2Fe-2S] Synthesis
   FADH2 + 2 Fe2+ + 2 IscS with bound sulfur + IscU scaffold protein -> FAD + 6 H+ + 2 IscS sulfur acceptor protein + IscU with bound [2Fe-2S] cluster  (cytoplasm)
   Genes: cyaY [b3807] and iscS [b2530] and iscU [b2529]

66. ISC [2Fe-2S] Transfer
   4 H+ + IscU with bound [2Fe-2S] cluster -> [2Fe-2S] iron-sulfur cluster + IscU scaffold protein  (cytoplasm)
   Genes: iscA [b2528] and iscU [b2529]

67. SUF [2Fe-2S] Synthesis
   ATP + FADH2 + 2 Fe2+ + H2O + SufBCD scaffold complex + 2 SufSE with bound sulfur -> ADP + FAD + 7 H+ + Phosphate + SufBCD with bound [2Fe-2S] cluster + 2 SufSE sulfur acceptor complex  (cytoplasm)
   Genes: cyaY [b3807] and sufB [b1683] and sufC [b1682] and sufD [b1681] and sufE [b1679] and sufS [b1680]

68. SUF [2Fe-2S] Synthesis II
   ATP + FADH2 + 2 Fe2+ + H2O + SufBCD with bound [2Fe-2S] cluster + 2 SufSE with bound sulfur -> ADP + FAD + 7 H+ + Phosphate + SufBCD with two bound [2Fe-2S] clusters + 2 SufSE sulfur acceptor complex  (cytoplasm)
   Genes: cyaY [b3807] and sufB [b1683] and sufC [b1682] and sufD [b1681] and sufE [b1679] and sufS [b1680]

69. SUF [4Fe-4S] Reduction
   FADH2 + 2 H+ + SufBCD with two bound [2Fe-2S] clusters -> FAD + SufBCD with bound [4Fe-4S] cluster  (cytoplasm)
   Genes: sufB [b1683] and sufC [b1682] and sufD [b1681]

70. SUF [4Fe-4S] Transfer
   4 H+ + SufBCD with bound [4Fe-4S] cluster -> [4Fe-4S] iron-sulfur cluster + SufBCD scaffold complex  (cytoplasm)
   Genes: sufA [b1684] and sufB [b1683] and sufC [b1682] and sufD [b1681]

71. Lipoate synthase
   [4Fe-4S] iron-sulfur cluster + 2 S-Adenosyl-L-methionine + H+ + NAD+ + octanoate (protein bound) -> [2Fe-2S] iron-sulfur cluster + 2 5'-Deoxyadenosine + 2 Fe2+ + lipoate (protein bound) + 2 L-Methionine + NADH  (cytoplasm)
   Genes: lipA [b0628]

72. 5'-deoxyadenosine nuclosidase
   5'-Deoxyadenosine + H2O -> 5'-deoxyribose + Adenine  (cytoplasm)
   Genes: mtn [b0159]

73. sirohydrochlorin ferrochelatase, EC 4.99.1.4
   Fe2+ + sirohydrochlorin -> 3 H+ + Siroheme  (cytoplasm)
   Genes: cysG [b3368]

74. SUF [2Fe-2S] regeneration
   [2Fe-1S] desulfurated iron-sulfur cluster + ATP + H2O + SufBCD scaffold complex + SufSE with bound sulfur -> ADP + 5 H+ + Phosphate + SufBCD with bound [2Fe-2S] cluster + SufSE sulfur acceptor complex  (cytoplasm)
   Genes: sufB [b1683] and sufC [b1682] and sufD [b1681] and sufE [b1679] and sufS [b1680]

75. SUF [2Fe-2S] Transfer
   4 H+ + SufBCD with bound [2Fe-2S] cluster -> [2Fe-2S] iron-sulfur cluster + SufBCD scaffold complex  (cytoplasm)
   Genes: sufA [b1684] and sufB [b1683] and sufC [b1682] and sufD [b1681]

76. SUF Cysteine desulfuration
   L-Cysteine + SufSE sulfur acceptor complex -> L-Alanine + SufSE with bound sulfur  (cytoplasm)
   Genes: sufE [b1679] and sufS [b1680]

77. MoaD sulfuration (nadh, assumed)
   IscS with bound sulfur + MoaD Protein with bound AMP + NADH -> AMP + IscS sulfur acceptor protein + MoaD Protein with thiocarboxylate + NAD+  (cytoplasm)
   Genes: iscS [b2530] and moaD [b0784]

78. molybdopterin synthase
   cyclic pyranopterin monophosphate + Cu2+ + 2 MoaD Protein with thiocarboxylate -> 5 H+ + 2 MoaD Protein with carboxylate + molybdopterin  (cytoplasm)
   Genes: moaD [b0784] and moaE [b0785]

79. molybdopterin synthase sulfurylase
   ATP + H+ + MoaD Protein with carboxylate -> MoaD Protein with bound AMP + Diphosphate  (cytoplasm)
   Genes: moeB [b0826]

80. molybdopterin adenylyltransferase, EC 2.7.7.75
   ATP + H+ + molybdopterin -> adenylated molybdopterin + Diphosphate  (cytoplasm)
   Genes: mog [b0009]

81. bis-molybdenum cofactor synthase
   molybdenum cofactor + adenylated molybdopterin -> AMP + bis-molybdenum cofactor + Cu2+  (cytoplasm)
   Genes: moeA [b0827]

82. bis-molybdopterin guanine dinucleotide synthase (single GDP)
   bis-molybdenum cofactor + GTP + H+ -> bis-molybdopterin mono-guanine dinucleotide + Diphosphate  (cytoplasm)
   Genes: mobA [b3857] or (mobA [b3857] and mobB [b3856])

83. bis-molybdopterin guanine dinucleotide synthase
   bis-molybdopterin mono-guanine dinucleotide + GTP + H+ -> bis-molybdopterin guanine dinucleotide + Diphosphate  (cytoplasm)
   Genes: mobA [b3857] or (mobA [b3857] and mobB [b3856])

84. tungsten bispterin cofactor synthase
   adenylated molybdopterin + tungsten binding cofactor -> AMP + tungsten bispterin cofactor + Cu2+  (cytoplasm)
   Genes: moeA [b0827]

85. tungsten bispterin guanine dinucleotide synthase (single GDP)
   tungsten bispterin cofactor + GTP + H+ -> tungsten bispterin cofactor mono-guanine dinucleotide + Diphosphate  (cytoplasm)
   Genes: mobA [b3857] or (mobA [b3857] and mobB [b3856])

86. tungsten bispterin guanine dinucleotide synthase
   tungsten bispterin cofactor mono-guanine dinucleotide + GTP + H+ -> tungsten bispterin cofactor guanine dinucleotide + Diphosphate  (cytoplasm)
   Genes: mobA [b3857] or (mobA [b3857] and mobB [b3856])

87. molybdenum cofactor synthase
   2 H+ + Molybdate + adenylated molybdopterin -> AMP + Cu2+ + H2O + molybdenum cofactor  (cytoplasm)
   Genes: moeA [b0827]

88. molybdopterin cytidine dinucleotide synthase
   CTP + H+ + molybdenum cofactor -> molybdopterin cytosine dinucleotide + Diphosphate  (cytoplasm)
   Genes: mocA [b2877]

89. molybdopterin guanine dinucleotide synthase
   GTP + H+ + molybdenum cofactor -> molybdopterin guanine dinucleotide + Diphosphate  (cytoplasm)
   Genes: mobA [b3857] or (mobA [b3857] and mobB [b3856])

90. tungsten pterin cofactor synthase
   2 H+ + adenylated molybdopterin + tungstate -> AMP + Cu2+ + H2O + tungsten binding cofactor  (cytoplasm)
   Genes: moeA [b0827]

91. gamma-glutamylcysteine synthetase, EC 6.3.2.2
   ATP + L-Cysteine + L-Glutamate -> ADP + gamma-L-Glutamyl-L-cysteine + H+ + Phosphate  (cytoplasm)
   Genes: gshA [b2688]

92. glutathione synthetase, EC 6.3.2.3
   ATP + gamma-L-Glutamyl-L-cysteine + Glycine -> ADP + Reduced glutathione + H+ + Phosphate  (cytoplasm)
   Genes: gshB [b2947]

93. formaldehyde glutathione ligase (spontaneous), EC 4.4.1.22
   Formaldehyde + Reduced glutathione <-> hydroxymethylglutathione  (cytoplasm)
   Genes: none (spontaneous)

94. formaldehyde dehydrogenase, EC 1.1.1, 1.1.1.284
   hydroxymethylglutathione + NAD+ <-> S-Formylglutathione + H+ + NADH  (cytoplasm)
   Genes: frmA [b0356]

95. S-Formylglutathione hydralase, EC 3.1.2.12
   S-Formylglutathione + H2O -> Formate + Reduced glutathione + H+  (cytoplasm)
   Genes: yeiG [b2154] or frmB [b0355]

96. glutathione oxidoreductase, EC 1.8.1.7
   Oxidized glutathione + H+ + NADPH <-> 2 Reduced glutathione + NADP+  (cytoplasm)
   Genes: gor [b3500]

97. Glutamyl-tRNA synthetase, EC 6.1.1.17
   ATP + L-Glutamate + tRNA (Glu) -> AMP + L-Glutamyl-tRNA(Glu) + Diphosphate  (cytoplasm)
   Genes: gltX [b2400]

98. glutamyl-tRNA reductase, EC 1.2.1.70
   L-Glutamyl-tRNA(Glu) + H+ + NADPH -> L-Glutamate 1-semialdehyde + NADP+ + tRNA (Glu)  (cytoplasm)
   Genes: hemA [b1210]

99. glutamate-1-semialdehyde aminotransferase, EC 5.4.3.8
   L-Glutamate 1-semialdehyde <-> 5-Amino-4-oxopentanoate  (cytoplasm)
   Genes: hemL [b0154]

100. porphobilinogen synthase, EC 4.2.1.24
   2 5-Amino-4-oxopentanoate -> H+ + 2 H2O + Porphobilinogen  (cytoplasm)
   Genes: hemB [b0369]

101. O-Phospho-4-hydroxy-L-threonine:2-oxoglutarate aminotransferase, EC 2.6.1.52
   L-Glutamate + 2-Oxo-3-hydroxy-4-phosphobutanoate <-> 2-Oxoglutarate + O-Phospho-4-hydroxy-L-threonine  (cytoplasm)
   Genes: serC [b0907]

102. 2-succinyl-5-enolpyruvyl-6-hydroxy-3-cyclohexene-1-carboxylate synthase, EC 2.2.1.9
   2-Oxoglutarate + H+ + Isochorismate -> 2-succinyl-5-enolpyruvyl-6-hydroxy-3-cyclohexene-1-carboxylate + CO2  (cytoplasm)
   Genes: menD [b2264]

103. 2-succinyl-6-hydroxy-2,4-cyclohexadiene 1-carboxylate synthase, EC 4.2.99.20
   2-succinyl-5-enolpyruvyl-6-hydroxy-3-cyclohexene-1-carboxylate -> 2-Succinyl-6-hydroxy-2,4-cyclohexadiene-1-carboxylate + Pyruvate  (cytoplasm)
   Genes: menH [b2263]

Subsystem: Cofactor and Prosthetic Group Biosynthesis